A KEGG organism pathway
Organism: Methanosarcina barkeri 227 (Prokaryotes > Archaea > Methanobacteriota > Methanosarcina)
Derived from the reference map by orthology, which does not show that the pathway is active here.

Reactions:
Acetoacetyl-[acp] => (3R)-3-Hydroxybutanoyl-[acyl-carrier protein]. (3R)-3-Hydroxybutanoyl-[acyl-carrier protein] + NADP+ <=> Acetoacetyl-[acp] + NADPH + H+ (R04533, EC 1.1.1.100). Catalysed by 3-oxoacyl-[acyl-carrier protein] reductase: MSBR2_0301, MSBR2_0302.
3-Oxohexanoyl-[acp] => (3R)-3-Hydroxyhexanoyl-[acyl-carrier protein]. (3R)-3-Hydroxyhexanoyl-[acyl-carrier protein] + NADP+ <=> 3-Oxohexanoyl-[acp] + NADPH + H+ (R04953, EC 1.1.1.100). Catalysed by 3-oxoacyl-[acyl-carrier protein] reductase: MSBR2_0301, MSBR2_0302.
3-Oxooctanoyl-[acp] => (3R)-3-Hydroxyoctanoyl-[acyl-carrier protein]. (3R)-3-Hydroxyoctanoyl-[acyl-carrier protein] + NADP+ <=> 3-Oxooctanoyl-[acp] + NADPH + H+ (R04536, EC 1.1.1.100). Catalysed by 3-oxoacyl-[acyl-carrier protein] reductase: MSBR2_0301, MSBR2_0302.
3-Oxodecanoyl-[acp] => (3R)-3-Hydroxydecanoyl-[acyl-carrier protein]. (3R)-3-Hydroxydecanoyl-[acyl-carrier protein] + NADP+ <=> 3-Oxodecanoyl-[acp] + NADPH (R04534, EC 1.1.1.100). Catalysed by 3-oxoacyl-[acyl-carrier protein] reductase: MSBR2_0301, MSBR2_0302.
3-Oxododecanoyl-[acp] => (3R)-3-Hydroxydodecanoyl-[acyl-carrier protein]. (3R)-3-Hydroxydodecanoyl-[acyl-carrier protein] + NADP+ <=> 3-Oxododecanoyl-[acp] + NADPH + H+ (R04964, EC 1.1.1.100). Catalysed by 3-oxoacyl-[acyl-carrier protein] reductase: MSBR2_0301, MSBR2_0302.
3-Oxotetradecanoyl-[acp] => (3R)-3-Hydroxytetradecanoyl-[acyl-carrier protein]. (3R)-3-Hydroxytetradecanoyl-[acyl-carrier protein] + NADP+ <=> 3-Oxotetradecanoyl-[acp] + NADPH + H+ (R04566, EC 1.1.1.100). Catalysed by 3-oxoacyl-[acyl-carrier protein] reductase: MSBR2_0301, MSBR2_0302.
3-Oxohexadecanoyl-[acp] => (3R)-3-Hydroxypalmitoyl-[acyl-carrier protein]. (3R)-3-Hydroxypalmitoyl-[acyl-carrier protein] + NADP+ <=> 3-Oxohexadecanoyl-[acp] + NADPH + H+ (R04543, EC 1.1.1.100). Catalysed by 3-oxoacyl-[acyl-carrier protein] reductase: MSBR2_0301, MSBR2_0302.
3-Oxohexanoyl-CoA <=> Butanoyl-CoA + Acetyl-CoA. Acetyl-CoA + Butanoyl-CoA <=> CoA + 3-Oxohexanoyl-CoA (R01177, EC 2.3.1.9). Catalysed by acetyl-CoA C-acetyltransferase: MSBR2_3075.
Acetoacetyl-CoA <=> Acetyl-CoA. 2 Acetyl-CoA <=> CoA + Acetoacetyl-CoA (R00238, EC 2.3.1.9). Catalysed by acetyl-CoA C-acetyltransferase: MSBR2_3075.
3-Oxostearoyl-[acp] => (3R)-3-Hydroxyoctadecanoyl-[acyl-carrier protein]. 3-Oxostearoyl-[acp] + NADPH + H+ <=> (3R)-3-Hydroxyoctadecanoyl-[acyl-carrier protein] + NADP+ (R07763, EC 1.1.1.100). Catalysed by 3-oxoacyl-[acyl-carrier protein] reductase: MSBR2_0301, MSBR2_0302.

This pathway is Fatty acid metabolism - Methanosarcina barkeri 227.
KEGG pathway mbar01212
Class: Pathway map
